no_parentheses (marichards/methanococcus): De Novo Pyrimidine Synthesis
Organism: an organism or community that the file does not name
7 reactions and 11 genes.

- Uracil + PRPP -> PPi + UMP in the cytoplasm. UMP:pyrophosphate phosphoribosyltransferase (EC 2.4.2.9), encoded by mmp0680.
- H2O + S-Dihydroorotate <-> H + N-Carbamoyl-L-aspartate in the cytoplasm. (S)-Dihydroorotate amidohydrolase (EC 3.5.2.3), encoded by mmp1009.
- H2O + ATP + H2CO3 + L-Glutamine -> H + Phosphate + ADP + L-Glutamate + Carbamoylphosphate in the cytoplasm. Carbon-dioxide:L-glutamine amido-ligase (ADP-forming, (EC 6.3.5.5), encoded by mmp1589 and mmp1013.
- L-Aspartate + Carbamoylphosphate -> H + Phosphate + N-Carbamoyl-L-aspartate in the cytoplasm. Carbamoyl-phosphate:L-aspartate carbamoyltransferase (EC 2.1.3.2), encoded by mmp1104 or mmp1659.
- NAD + S-Dihydroorotate <-> H + NADH + Orotate in the cytoplasm. (S)-Dihydroorotate:(acceptor) oxidoreductase (EC 1.3.1.14, 1.3.99.11, 1.3.3.2), encoded by mmp0439 and mmp0919.
- PRPP + Orotate -> PPi + Orotidylic_acid in the cytoplasm. Orotidine-5'-phosphate:pyrophosphate phosphoribosyltransferase (EC 2.4.2.10), encoded by mmp0079 or mmp1492.
- H + Orotidylic_acid -> CO2 + UMP in the cytoplasm. Orotidine-5'-phosphate carboxy-lyase (EC 4.1.1.23), encoded by mmp0602.